Alanine, aspartate and glutamate metabolism in Campylobacter hominis (metagenomic species pangenome msp_0963c)
Subsystem of Gut microbiome atlas model msp_0963c, a genome-scale metabolic model of Campylobacter hominis (metagenomic species pangenome msp_0963c). It holds 17 reactions.
The model file names no subsystems; reactions are grouped by the subsystem or pathway that their identifiers have in BiGG, VMH, KEGG or MetaCyc, so a group may be only a fragment of its pathway.

reaction | equation | compartment | EC | gene rule | PMID
2-Oxoglutaramate amidohydrolase | H2O + 2-Oxoglutaramate => NH3 + 2-Oxoglutarate | cytosol | 3.5.1.3 | - | -
L-Glutamate:NADP+ oxidoreductase (transaminating) | NADPH + 2-Oxoglutarate + L-Glutamine + H+ => NADP + 2 L-Glutamate | cytosol | 1.4.1.13 | - | -
L-Glutamate:ammonia ligase (ADP-forming) | ATP + NH3 + L-Glutamate => ADP + Phosphate + L-Glutamine + H+ | cytosol | 6.3.1.2 | - | -
L-Glutamine amidohydrolase | H2O + L-Glutamine => NH3 + L-Glutamate | cytosol | 3.5.1.2, 3.5.1.38, 6.3.5.5 | - | -
L-Aspartate:2-oxoglutarate aminotransferase | 2-Oxoglutarate + L-Aspartate <=> L-Glutamate + Oxaloacetate | cytosol | 2.6.1.1 | - | -
L-aspartate:L-glutamine amido-ligase (AMP-forming) | H2O + ATP + L-Aspartate + L-Glutamine => PPi + AMP + L-Glutamate + L-Asparagine | cytosol | 6.3.5.4 | - | -
L-Asparagine amidohydrolase | H2O + L-Asparagine => NH3 + L-Aspartate | cytosol | 3.5.1.1, 3.5.1.38 | - | -
L-Aspartate ammonia-lyase | L-Aspartate => NH3 + Fumarate | cytosol | 3.5.1.38, 4.3.1.1 | - | -
L-Aspartate racemase | L-Aspartate <=> D-Aspartate | cytosol | 5.1.1.13 | - | -
L-Citrulline:L-aspartate ligase (AMP-forming) | ATP + L-Aspartate + Citrulline <=> PPi + AMP + L-Argininosuccinate | cytosol | 6.3.4.5 | - | -
N-(L-Argininosuccinate) arginie-lyase | L-Argininosuccinate => L-Arginine + Fumarate | cytosol | 4.3.2.1 | - | -
L-Glutamine:D-fructose-6-phosphate aminotransferase (hexose | L-Glutamine + D-fructose-6-phosphate => L-Glutamate + D-Glucosamine phosphate | cytosol | 2.6.1.16 | - | -
L-Glutamate:NAD+ oxidoreductase (deaminating) | NADH + NH3 + 2-Oxoglutarate + H+ => H2O + NAD + L-Glutamate | cytosol | 1.4.1.2, 1.4.1.3, 1.4.1.4 | - | -
L-Glutamate:NADP+ oxidoreductase (deaminating) | NADPH + NH3 + 2-Oxoglutarate + H+ => H2O + NADP + L-Glutamate | cytosol | 1.4.1.3, 1.4.1.4 | - | -
2-Oxosuccinamate amidohydrolase | H2O + 2-Oxosuccinamate => NH3 + Oxaloacetate | cytosol | 3.5.1.3 | - | -
Succinate-semialdehyde:NAD+ oxidoreductase | H2O + NAD + 4-Oxobutanoate => NADH + Succinate + 2 H+ | cytosol | 1.2.1.16, 1.2.1.24 | - | -
Succinate-semialdehyde:NADP+ oxidoreductase | H2O + NADP + 4-Oxobutanoate => NADPH + Succinate + 2 H+ | cytosol | 1.2.1.16 | - | -